# Nicotinate and nicotinamide metabolism - Plantactinospora sp. BC1
KEGG pathway plab00760
Organism: Plantactinospora sp. BC1 (Prokaryotes > Bacteria > Actinomycetota > Plantactinospora)
Projected from a reference pathway through KEGG orthologs, so not all of it need apply to this organism.
Class: Metabolism > Metabolism of cofactors and vitamins

[NAD biosynthesis, aspartate => quinolinate => NAD (module M00115, complete in this genome)]
1. L-Aspartate => Iminoaspartate. L-Aspartate + Oxygen <=> Iminoaspartate + Hydrogen peroxide (R00481, EC 1.4.3.16). Catalysed by L-aspartate oxidase: C6361_10260.
2. Iminoaspartate => Quinolinate. Quinolinate + 2 H2O + Orthophosphate <=> Iminoaspartate + Glycerone phosphate (R04292, EC 2.5.1.72). Catalysed by quinolinate synthase: C6361_35035.
3. Quinolinate => Nicotinate D-ribonucleotide. Nicotinate D-ribonucleotide + Diphosphate + CO2 <=> Quinolinate + 5-Phospho-alpha-D-ribose 1-diphosphate (R03348, EC 2.4.2.19). Catalysed by nicotinate-nucleotide pyrophosphorylase (carboxylating): nadC (C6361_10265).
4. Nicotinate D-ribonucleotide <=> Deamino-NAD+. ATP + Nicotinate D-ribonucleotide <=> Diphosphate + Deamino-NAD+ (R03005, EC 2.7.7.1, 2.7.7.18). Catalysed by nicotinate-nucleotide adenylyltransferase: C6361_31750; HTH-type transcriptional regulator, transcriptional repressor of NAD biosynthesis genes: C6361_24265.
5. Deamino-NAD+ => NAD+. ATP + Deamino-NAD+ + L-Glutamine + H2O <=> AMP + Diphosphate + NAD+ + L-Glutamate (R00257, EC 6.3.5.1). Catalysed by NAD+ synthase (glutamine-hydrolysing): C6361_33540.

[Further reactions]
Nicotinate => 6-Hydroxynicotinate. Nicotinate + H2O + 2 Ferricytochrome <=> 6-Hydroxynicotinate + 2 Ferrocytochrome + 2 H+ (R09473, EC 1.17.2.1). Catalysed by nicotinate dehydrogenase subunit A: C6361_08065.
Succinate semialdehyde => Succinate. Succinate semialdehyde + NAD+ + H2O <=> Succinate + NADH + H+ (R00713, EC 1.2.1.16). Catalysed by succinate-semialdehyde dehydrogenase / glutarate-semialdehyde dehydrogenase: C6361_08985, C6361_21490, C6361_35715.
Succinate semialdehyde => Succinate. Succinate semialdehyde + NADP+ + H2O <=> Succinate + NADPH + H+ (R00714, EC 1.2.1.16, 1.2.1.79). Catalysed by succinate-semialdehyde dehydrogenase / glutarate-semialdehyde dehydrogenase: C6361_08985, C6361_21490, C6361_35715.
Nicotinate D-ribonucleotide <=> Nicotinate. Nicotinate D-ribonucleotide + Diphosphate + ADP + Orthophosphate <=> Nicotinate + 5-Phospho-alpha-D-ribose 1-diphosphate + ATP + H2O + H+ (R01724, EC 6.3.4.21). Catalysed by nicotinate phosphoribosyltransferase: C6361_13120.
Nicotinate D-ribonucleotide => Nicotinate D-ribonucleoside. Nicotinate D-ribonucleotide + H2O <=> Nicotinate D-ribonucleoside + Orthophosphate (R03346, EC 3.1.3.5). Catalysed by 5'-nucleotidase: C6361_35820; 5'-nucleotidase: C6361_25010; 5'/3'-nucleotidase: C6361_33920.
Nicotinate D-ribonucleoside <=> Nicotinate. Nicotinate D-ribonucleoside + Orthophosphate <=> Nicotinate + alpha-D-Ribose 1-phosphate + H+ (R02295, EC 2.4.2.1). Catalysed by purine-nucleoside phosphorylase: deoD (C6361_09625).
Deamino-NAD+ => Nicotinate D-ribonucleotide. Deamino-NAD+ + H2O <=> AMP + Nicotinate D-ribonucleotide (R03004, EC 3.6.1.22). Catalysed by NAD+ diphosphatase: C6361_14755, C6361_25440.
Nicotinamide => Nicotinate. Nicotinamide + H2O <=> Nicotinate + Ammonia (R01268, EC 3.5.1.19). Catalysed by nicotinamidase/pyrazinamidase: C6361_01895, C6361_13125.
NAD+ => Nicotinamide D-ribonucleotide. NAD+ + H2O <=> AMP + Nicotinamide D-ribonucleotide (R00103, EC 3.6.1.22). Catalysed by NAD+ diphosphatase: C6361_14755, C6361_25440.
Nicotinamide D-ribonucleotide <=> NAD+. ATP + Nicotinamide D-ribonucleotide <=> Diphosphate + NAD+ (R00137, EC 2.7.7.1, 2.7.7.18). Catalysed by nicotinate-nucleotide adenylyltransferase: C6361_31750; HTH-type transcriptional regulator, transcriptional repressor of NAD biosynthesis genes: C6361_24265.
NAD+ => NADP+. ATP + NAD+ <=> ADP + NADP+ (R00104, EC 2.7.1.23). Catalysed by NAD+ kinase: C6361_22150, C6361_36030.
NAD+ <=> NADP+. NADPH + NAD+ <=> NADP+ + NADH (R00112, EC 1.6.1.1). Catalysed by NAD(P) transhydrogenase: C6361_04875.
NAD+ => Nicotinamide. NAD+ + Histone N6-acetyl-L-lysine + H2O <=> Nicotinamide + Histone-L-lysine + O-Acetyl-ADP-ribose + H+ (R10633, EC 2.3.1.286). Catalysed by NAD-dependent protein deacetylase/lipoamidase: C6361_02850, C6361_07085.
NAD+ => Nicotinamide. NAD+ + Protein N6-acetyl-L-lysine + H2O <=> Nicotinamide + Protein lysine + O-Acetyl-ADP-ribose + H+ (R10634, EC 2.3.1.286). Catalysed by NAD-dependent protein deacetylase/lipoamidase: C6361_02850, C6361_07085.
Nicotinamide D-ribonucleotide => Nicotinate D-ribonucleotide. Nicotinamide D-ribonucleotide + H2O <=> Nicotinate D-ribonucleotide + Ammonia (R02322, EC 3.5.1.42). Catalysed by nicotinamide-nucleotide amidase: C6361_15690.
Nicotinamide D-ribonucleotide => Nicotinamide-beta-riboside. Nicotinamide D-ribonucleotide + H2O <=> Nicotinamide-beta-riboside + Orthophosphate (R02323, EC 3.1.3.5). Catalysed by 5'-nucleotidase: C6361_35820; 5'-nucleotidase: C6361_25010; 5'/3'-nucleotidase: C6361_33920.
Nicotinamide-beta-riboside <=> Nicotinamide. Nicotinamide-beta-riboside + Orthophosphate <=> Nicotinamide + alpha-D-Ribose 1-phosphate (R02294, EC 2.4.2.1). Catalysed by purine-nucleoside phosphorylase: deoD.
Nicotinamide-beta-riboside => Nicotinamide D-ribonucleotide. ATP + Nicotinamide-beta-riboside <=> ADP + Nicotinamide D-ribonucleotide (R02324, EC 2.7.1.22). Catalysed by HTH-type transcriptional regulator, transcriptional repressor of NAD biosynthesis genes: C6361_24265.

[Modules complete in this genome]
NAD biosynthesis, aspartate => quinolinate => NAD (M00115)
